Homologous recombination - Mesomycoplasma hyopneumoniae J
KEGG pathway mhj03440
Organism: Mesomycoplasma hyopneumoniae J (Prokaryotes > Bacteria > Mycoplasmatota > Mesomycoplasma)
Projected from a reference pathway through KEGG orthologs, so not all of it need apply to this organism.
Class: Genetic Information Processing > Replication and repair

Homologous recombination (HR) is essential for the accurate repair of DNA double-strand breaks (DSBs), potentially lethal lesions. HR takes place in the late S-G2 phase of the cell cycle and involves the generation of a single-stranded region of DNA, followed by strand invasion, formation of a Holliday junction, DNA synthesis using the intact strand as a template, branch migration and resolution. It is investigated that RecA/Rad51 family proteins play a central role. The breast cancer susceptibility protein Brca2 and the RecQ helicase BLM (Bloom syndrome mutated) are tumor suppressors that maintain genome integrity, at least in part, through HR.

## Genes
- dnaB (MHJ_0644): replicative DNA helicase [K02314; EC 5.6.2.3]
- dnaG (MHJ_0055): DNA primase [K02316; EC 2.7.7.101]
- dnaE (MHJ_0583): DNA polymerase III subunit alpha [K02337; EC 2.7.7.7]
- dnaN (MHJ_0002): DNA polymerase III subunit beta [K02338; EC 2.7.7.7]
- MHJ_0361: DNA polymerase III subunit delta [K02340; EC 2.7.7.7]
- MHJ_0252: DNA polymerase III subunit delta' [K02341; EC 2.7.7.7]
- dnaX (MHJ_0248): DNA polymerase III subunit gamma/tau [K02343; EC 2.7.7.7]
- ssb (MHJ_0286): single-strand DNA-binding protein [K03111]
- MHJ_0345: replication initiation and membrane attachment protein [K03346]
- ruvA (MHJ_0418): holliday junction DNA helicase RuvA [K03550]
- ruvB (MHJ_0419): holliday junction DNA helicase RuvB [K03551; EC 5.6.2.4]
- recA (MHJ_0035): recombination protein RecA [K03553]
- MHJ_0151: DNA repair protein RecO (recombination protein O) [K03584]
- pcrA (MHJ_0416): ATP-dependent DNA helicase UvrD/PcrA/SRS2 [K03657; EC 5.6.2.4]
- MHJ_0050: recombination protein U [K03700]
- polC (MHJ_0533): DNA polymerase III subunit alpha, Gram-positive type [K03763; EC 2.7.7.7]
- recR (MHJ_0250): recombination protein RecR [K06187]
